Nucleotide interconversion in Bacillus mycoides DSM 2048
Subsystem of AGORA2 Bacillus mycoides DSM 2048, a genome-scale metabolic model of Bacillus mycoides DSM 2048, version 2.01. It holds 75 reactions and 54 genes.

1. 2,3-Cyclic UMP 3-nucleotidohydrolase, EC 3.1.4.16
   2,3-cyclic UMP(1-) + H2O → 3-UMP(2-) + H+  (cytosol)
   Genes: g.2087.peg.2809 or g.2087.peg.3660 or g.2087.peg.3446

2. 2,3-Cyclic CMP 3-nucleotidohydrolase, EC 3.1.4.16
   2,3-Cyclic CMP + H2O → 3-cmp + H+  (cytosol)
   Genes: g.2087.peg.3660 or g.2087.peg.3446 or g.2087.peg.2809

3. 2,3-Cyclic AMP 3-nucleotidohydrolase, EC 3.1.4.16
   2,3-Cyclic AMP + H2O → 3-AMP(2-) + H+  (cytosol)
   Genes: g.2087.peg.2809 or g.2087.peg.3660 or g.2087.peg.3446

4. 2,3-Cyclic GMP 3-nucleotidohydrolase, EC 3.1.4.16
   2,3-Cyclic GMP + H2O → 3-GMP + H+  (cytosol)
   Genes: g.2087.peg.2809 or g.2087.peg.3660 or g.2087.peg.3446

5. Adenylate Kinase, EC 2.7.4.3
   AMP + ATP ⇌ 2 ADP  (cytosol)
   Genes: 526997.3.2374_17.peg

6. Adentylate Kinase (GTP), EC 2.7.4.10, 2.7.4.4
   AMP + GTP ⇌ ADP + GDP  (cytosol)
   Genes: 526997.3.2374_17.peg

7. Adenylate Cyclase, EC 4.6.1.1
   ATP → 3,5-cyclic AMP(1-) + Diphosphate  (cytosol)
   Genes: g.2087.peg.619 or g.2087.peg.619

8. ADPribose Diphosphatase, EC 3.6.1.13
   ADPribose + H2O → AMP + 2 H+ + alpha-D-Ribose 5-phosphate  (cytosol)
   Genes: g.2087.peg.3963

9. Adenylyl-Selenate Kinase, EC 2.7.1.25
   Adenylylselenate + ATP → 3-Phosphoadenylylselenate + ADP + H+  (cytosol)
   Genes: 526997.3.peg.1667

10. 3, 5-Bisphosphate Nucleotidase, EC 3.1.3.7, 3.1.3.97
   H2O + adenosine 3,5-bismonophosphate(4-) → AMP + phosphate  (cytosol)

11. ATPcytidine 5-Phosphotransferase, EC 2.7.1.213, 2.7.1.48
   ATP + Cytidine → ADP + CMP + H+  (cytosol)
   Genes: g.2087.peg.4648 or (g.2087.peg.2668 or g.2087.peg.2050)

12. cytidine kinase (GTP), EC 2.7.1.213, 2.7.1.48
   Cytidine + GTP → CMP + GDP + H+  (cytosol)
   Genes: g.2087.peg.4648 or (g.2087.peg.2668 or g.2087.peg.2050)

13. Cytidylate Kinase (CMP), EC 2.7.4.14, 2.7.4.25
   ATP + CMP ⇌ ADP + CDP  (cytosol)
   Genes: g.2087.peg.988

14. adenylate kinase (CTP)
   AMP + CTP ⇌ ADP + CDP  (cytosol)
   Genes: 526997.3.2374_17.peg

15. Nucleoside-Diphosphate Kinase (ATP:CDP), EC 2.7.4.6
   ATP + CDP ⇌ ADP + CTP  (cytosol)
   Genes: g.2087.peg.3

16. ribonucleoside-triphosphate reductase (CTP), EC 1.17.4.2
   CTP + Reduced thioredoxin → dCTP + H2O + Oxidized thioredoxin  (cytosol)
   Genes: g.2087.peg.3496

17. adenylate kinase (dCTP)
   AMP + dCTP ⇌ ADP + dCDP  (cytosol)
   Genes: 526997.3.2374_17.peg

18. Cytidylate Kinase (dCMP), EC 2.7.4.13, 2.7.4.14, 2.7.4.25
   ATP + dCMP ⇌ ADP + dCDP  (cytosol)
   Genes: g.2087.peg.988

19. Nucleoside-Diphosphate Kinase (ATP:dCDP), EC 2.7.4.6
   ATP + dCDP ⇌ ADP + dCTP  (cytosol)
   Genes: g.2087.peg.3

20. Ribonucleoside-Diphosphate Reductase (CDP), EC 1.17.4.1
   CDP + Reduced thioredoxin → dCDP + H2O + Oxidized thioredoxin  (cytosol)
   Genes: g.2087.peg.271 and (g.2087.peg.604 or g.2087.peg.681) and g.2087.peg.838

21. Deoxyuridine Kinase (ATP:Deoxyuridine), EC 2.7.1.145, 2.7.1.21
   ATP + Deoxyuridine → ADP + dUMP + H+  (cytosol)
   Genes: g.2087.peg.5205

22. Thymidylate Synthase, EC 2.1.1.45
   dUMP + 5,10-Methylenetetrahydrofolate → 7,8-Dihydrofolate + dTMP  (cytosol)
   Genes: 526997.3.2437_20.peg

23. DTMP Kinase, EC 2.7.4.12, 2.7.4.13, 2.7.4.9
   ATP + dTMP → ADP + dTDP  (cytosol)
   Genes: g.2087.peg.265

24. adenylate kinase (dTTP)
   AMP + dTTP ⇌ ADP + dTDP  (cytosol)
   Genes: 526997.3.2374_17.peg

25. Nucleoside-Diphosphate Kinase (ATP:dTDP), EC 2.7.4.6
   ATP + dTDP ⇌ ADP + dTTP  (cytosol)
   Genes: g.2087.peg.3

26. ATP:dUMP Phosphotransferase, EC 3.2.1.18
   ATP + dUMP ⇌ ADP + dUDP  (cytosol)
   Genes: g.2087.peg.3836

27. adenylate kinase (dUTP)
   AMP + dUTP ⇌ ADP + dUDP  (cytosol)
   Genes: 526997.3.2374_17.peg

28. Nucleoside-Diphosphate Kinase (ATP:dUDP), EC 2.7.4.6
   ATP + dUDP ⇌ ADP + dUTP  (cytosol)
   Genes: g.2087.peg.3

29. Deoxyuridine Phosphorylase, EC 2.4.2.1, 2.4.2.2, 2.4.2.3, 2.4.2.4
   Deoxyuridine + phosphate ⇌ 2-Deoxy-D-ribose 1-phosphate + uracil  (cytosol)
   Genes: (g.2087.peg.3489 or g.2087.peg.4819 or g.2087.peg.846) or (g.2087.peg.3322 or g.2087.peg.1133)

30. Inosine hydrolase, EC 3.2.2.8
   H2O + Inosine → Hypoxanthine + D-ribose  (cytosol)
   Genes: g.2087.peg.1088 or g.2087.peg.4589 or g.2087.peg.1742 or g.2087.peg.2030 or g.2087.peg.3921

31. Nucleoside-Diphosphate Kinase (ATP:GDP), EC 2.7.4.6
   ATP + GDP ⇌ ADP + GTP  (cytosol)
   Genes: g.2087.peg.3

32. Nucleoside-Diphosphate Kinase (ATP:UDP), EC 2.7.4.6
   ATP + UDP ⇌ ADP + UTP  (cytosol)
   Genes: 526997.3.1819_16.peg

33. CTP Synthase (NH3), EC 6.3.4.2
   ATP + Ammonium + UTP → ADP + CTP + 2 H+ + phosphate  (cytosol)
   Genes: g.2087.peg.5463 or g.2087.peg.4602

34. UTPcytidine 5-phosphotransferase, EC 2.7.1.48
   Cytidine + UTP → CMP + H+ + UDP  (cytosol)
   Genes: g.2087.peg.4648 or (g.2087.peg.2050 or g.2087.peg.2668)

35. ribonucleoside-triphosphate reductase (UTP), EC 1.17.4.2
   Reduced thioredoxin + UTP → dUTP + H2O + Oxidized thioredoxin  (cytosol)
   Genes: g.2087.peg.3496

36. Uridine triphosphate:AMP phosphotransferase, EC 2.7.4.10
   AMP + UTP ⇌ ADP + UDP  (cytosol)
   Genes: 526997.3.2374_17.peg

37. 5-Nucleotidase (AMP), EC 3.1.3.5
   AMP + H2O → Adenosine + phosphate  (cytosol)
   Genes: g.2087.peg.3696 or g.2087.peg.3024 or g.2087.peg.5702

38. Adenosine Kinase, EC 2.7.1.20, 2.7.1.74
   Adenosine + ATP → ADP + AMP + H+  (cytosol)
   Genes: g.2087.peg.4956

39. Purine-Nucleoside Phosphorylase (Adenosine), EC 2.4.2.1
   Adenosine + phosphate ⇌ Adenine + alpha-D-Ribose 1-phosphate  (cytosol)
   Genes: g.2087.peg.846 or g.2087.peg.3489 or g.2087.peg.4819

40. adenine deaminase, EC 3.5.4.2
   Adenine + H2O + H+ → Hypoxanthine + Ammonium  (cytosol)
   Genes: g.2087.peg.2913

41. Purine-Nucleoside Phosphorylase (Xanthosine), EC 2.4.2.-, 2.4.2.1
   phosphate + xanthosine ⇌ alpha-D-Ribose 1-phosphate + Xanthine  (cytosol)
   Genes: g.2087.peg.4819 or g.2087.peg.3489 or g.2087.peg.846

42. Ribonucleoside-Diphosphate Reductase (ADP), EC 1.17.4.1
   ADP + Reduced thioredoxin → dADP + H2O + Oxidized thioredoxin  (cytosol)
   Genes: g.2087.peg.271 and (g.2087.peg.681 or g.2087.peg.604) and g.2087.peg.838

43. adenylate kinase (dATP)
   AMP + dATP ⇌ ADP + dADP  (cytosol)
   Genes: 526997.3.2374_17.peg

44. guanylate kinase (GMPdATP), EC 2.7.4.8
   dATP + GMP ⇌ dADP + GDP  (cytosol)
   Genes: g.2087.peg.3836

45. Nucleoside-Diphosphate Kinase (ATP:dADP), EC 2.7.4.6
   ATP + dADP ⇌ ADP + dATP  (cytosol)
   Genes: g.2087.peg.3

46. ATP:AMP Phosphotransferase Ec:2.7.4.11
   ATP + dAMP(2-) ⇌ ADP + dADP  (cytosol)
   Genes: g.2087.peg.1727

47. Ribonucleoside-Diphosphate Reductase (GDP), EC 1.17.4.1
   GDP + Reduced thioredoxin → dGDP + H2O + Oxidized thioredoxin  (cytosol)
   Genes: (g.2087.peg.681 or g.2087.peg.604) and g.2087.peg.271 and g.2087.peg.838

48. adenylate kinase (dGTP)
   AMP + dGTP ⇌ ADP + dGDP  (cytosol)
   Genes: 526997.3.2374_17.peg

49. Deoxyguanylate Kinase (dGMP:ATP), EC 2.7.4.12, 2.7.4.13, 2.7.4.8
   ATP + dGMP ⇌ ADP + dGDP  (cytosol)
   Genes: g.2087.peg.3836 or g.2087.peg.3836

50. Nucleoside-Diphosphate Kinase (ATP:dGDP), EC 2.7.4.6
   ATP + dGDP ⇌ ADP + dGTP  (cytosol)
   Genes: g.2087.peg.3

51. Nucleoside triphosphate tripolyhydrolase, EC 3.1.5.1
   dGTP + H2O → Deoxyguanosine + triphosphate(5-)  (cytosol)
   Genes: g.2087.peg.161 or g.2087.peg.296

52. ATP:Deoxyguanosine 5-Phosphotransferase, EC 2.7.1.113
   ATP + Deoxyguanosine → ADP + dGMP + H+  (cytosol)
   Genes: (g.2087.peg.5666 and g.2087.peg.5747) or g.2087.peg.5747

53. 5-Nucleotidase (dGMP), EC 3.1.3.5, 3.1.3.89
   dGMP + H2O → Deoxyguanosine + phosphate  (cytosol)
   Genes: g.2087.peg.3696 or g.2087.peg.3024 or g.2087.peg.5702

54. adenylate kinase (Inorganic triphosphate), EC 2.7.4.3
   AMP + triphosphate(5-) ⇌ ADP + Diphosphate  (cytosol)
   Genes: g.2087.peg.1727

55. Ribonucleoside-Diphosphate Reductase (UDP), EC 1.17.4.1
   Reduced thioredoxin + UDP → dUDP + H2O + Oxidized thioredoxin  (cytosol)
   Genes: g.2087.peg.838 and g.2087.peg.271 and (g.2087.peg.681 or g.2087.peg.604)

56. ribonucleoside-triphosphate reductase (ATP), EC 1.17.4.2
   ATP + Reduced thioredoxin → dATP + H2O + Oxidized thioredoxin  (cytosol)
   Genes: g.2087.peg.3496

57. ribonucleoside-triphosphate reductase (GTP), EC 1.17.4.2
   GTP + Reduced thioredoxin → dGTP + H2O + Oxidized thioredoxin  (cytosol)
   Genes: g.2087.peg.3496

58. Sulfate Adenylyltransferase, EC 2.7.7.4
   ATP + H+ + sulfate → 5-adenylyl sulfate(2-) + Diphosphate  (cytosol)
   Genes: 526997.3.1001_4.peg or 526997.3.1003_11.peg

59. Adenylyl-Sulfate Kinase, EC 2.7.1.25
   5-adenylyl sulfate(2-) + ATP → ADP + H+ + Phosphoadenosine phosphosulfate  (cytosol)
   Genes: 526997.3.1667.peg

60. Thymidine Kinase (ATP:Thymidine), EC 2.7.1.145, 2.7.1.21
   ATP + Thymidine → ADP + dTMP + H+  (cytosol)
   Genes: g.2087.peg.5205

61. UMP Kinase, EC 2.7.4.14, 2.7.4.22, 2.7.4.4
   ATP + UMP ⇌ ADP + UDP  (cytosol)
   Genes: 526997.3.peg.2147 or 526997.3.peg.4068

62. Adenylosuccinate Synthase, EC 6.3.4.4
   L-aspartate + GTP + IMP → N6-(1,2-Dicarboxyethyl)-AMP + GDP + 2 H+ + phosphate  (cytosol)
   Genes: 526997.3.5716.peg

63. ITPcytidine 5-phosphotransferase, EC 2.7.4.14
   Cytidine + ITP(3-) → CMP + H+ + IDP(3-)  (cytosol)
   Genes: g.2087.peg.988

64. Nucleoside-Diphosphate Kinase (ATP:IDP), EC 2.7.4.6
   ATP + IDP(3-) ⇌ ADP + ITP(3-)  (cytosol)
   Genes: g.2087.peg.3

65. Deoxyadenosine Kinase, EC 2.7.1.145, 2.7.1.74, 2.7.1.76
   ATP + 2-deoxyadenosine → ADP + dAMP(2-) + H+  (cytosol)
   Genes: g.2087.peg.5666 and g.2087.peg.5747

66. 5-Nucleotidase (dAMP), EC 3.1.3.5, 3.1.3.89
   dAMP(2-) + H2O → 2-deoxyadenosine + phosphate  (cytosol)
   Genes: g.2087.peg.5702 or g.2087.peg.3024 or g.2087.peg.3696

67. Guanylate Kinase (GMP:ATP), EC 2.7.4.8
   ATP + GMP ⇌ ADP + GDP  (cytosol)
   Genes: g.2087.peg.3836 or g.2087.peg.3836

68. GMP Reductase, EC 1.7.1.7
   GMP + 2 H+ + NADPH → IMP + NADP+ + Ammonium  (cytosol)
   Genes: 526997.3.5705.peg

69. IMP Dehydrogenase, EC 1.1.1.205
   H2O + IMP + NAD+ → H+ + NADH + Xanthosine 5-phosphate  (cytosol)
   Genes: 526997.3.4794_19.peg

70. GMP Synthase, EC 6.3.5.2
   ATP + L-glutamine + H2O + Xanthosine 5-phosphate → AMP + L-glutamate + GMP + 2 H+ + Diphosphate  (cytosol)
   Genes: 526997.3.2_17.peg

71. 5-Nucleotidase (GMP), EC 3.1.3.5
   GMP + H2O → Guanosine + phosphate  (cytosol)
   Genes: g.2087.peg.5702 or g.2087.peg.3024 or g.2087.peg.3696

72. Guanosine ribohydrolase, EC 3.2.2.1
   Guanosine + H2O → Guanine + D-ribose  (cytosol)
   Genes: g.2087.peg.1742 or g.2087.peg.4589 or g.2087.peg.2030 or g.2087.peg.3921 or g.2087.peg.1088

73. Guanosine Aminohydrolase, EC 3.5.4.15
   Guanosine + H2O + H+ ⇌ Ammonium + xanthosine  (cytosol)
   Genes: g.2087.peg.864

74. Xanthosine hydrolase, EC 3.2.2.8
   H2O + xanthosine → D-ribose + Xanthine  (cytosol)
   Genes: g.2087.peg.2030 or g.2087.peg.4589 or g.2087.peg.1742 or g.2087.peg.3921 or g.2087.peg.1088

75. 5-Nucleotidase (XMP), EC 3.1.3.5
   H2O + Xanthosine 5-phosphate → phosphate + xanthosine  (cytosol)
   Genes: g.2087.peg.3024 or g.2087.peg.3696 or g.2087.peg.5702